One subsystem of Rpom_02 (C-CoMP-STC/rpom-fba), a genome-scale metabolic model of an organism or community that the file does not name: 5 reactions.
The model file names no subsystems; reactions are grouped by the subsystem or pathway that their identifiers have in BiGG, VMH, KEGG or MetaCyc, so a group may be only a fragment of its pathway.

1. Adenosyl cobinamide kinase, EC 2.7.1.156
   adenosylcobinamide + ATP => adenosyl-cobinamide phosphate + ADP + H+  (cytosol)

2. Adenosyl cobinamide phosphate guanyltransferase, EC 2.7.7.62
   adenosyl-cobinamide phosphate + GTP + H+ => adenosylcobinamide-GDP + diphosphate  (cytosol)

3. CobS, EC 2.7.8.26
   adenosylcobinamide-GDP + alpha-ribazole 5'-phosphate => adenosylcobalamin 5'-phosphate + GMP + H+  (cytosol)

4. CobC, EC 3.1.3.73
   adenosylcobalamin 5'-phosphate + H2O => adenosylcobalamin + phosphate  (cytosol)

5. Nicotinate-nucleotide:dimethylbenzimidazole, EC 2.4.2.21
   5,6-dimethylbenzimidazole + beta-nicotinate D-ribonucleotide => alpha-ribazole 5'-phosphate + nicotinate + H+  (cytosol)

Subsystem: superpathway of adenosylcobalamin salvage from cobinamide I